EL (cumbof/muODE): pyruvate fermentation to ethanol II
Organism: an organism or community that the file does not name
20 reactions and 3 genes.

- Pyruvate + H+ + TPP => CO2 + 2-Hydroxyethyl-ThPP in the cytosol. pyruvate:thiamin diphosphate acetaldehydetransferase (decarboxylating) (EC 2.2.1.6), encoded by CP001726_1_1873.
- NAD + Ethanol <=> H+ + NADH + Acetaldehyde in the cytosol. Ethanol:NAD+ oxidoreductase (EC 1.1.1.1), encoded by CP001726_1_2472.
- NAD + Glycerol <=> H+ + NADH + D-Glyceraldehyde in the cytosol. Glycerol:NAD+ oxidoreductase (EC 1.1.1.21), encoded by CP001726_1_1695 or CP001726_1_2472.
- NAD + Retinol <=> H+ + NADH + Retinal in the cytosol. Retinol:NAD+ oxidoreductase (EC 1.1.1.1), encoded by CP001726_1_2472.
- NADH + Mevaldate => NAD + Mevalonic acid in the cytosol. (R)-Mevalonate:NAD+ oxidoreductase (EC 1.1.1.1), encoded by CP001726_1_2472.
- H+ + NADH + Propanal <=> NAD + Optal in the cytosol. Propane-1,3-diol:NAD+ 1-oxidoreductase (EC 1.1.1.202), encoded by CP001726_1_2472.
- NAD + 2-phenylethanol <=> H+ + NADH + alpha-Tolualdehyde in the cytosol. Phenylethylalcohol:NAD+ oxidoreductase (EC 1.1.1.1), encoded by CP001726_1_2472.
- NAD + Tyrosol <=> H+ + NADH + 4-Hydroxyphenylacetaldehyde in the cytosol. 4-Hydroxyphenylethanol:NAD+ oxidoreductase (EC 1.1.1.1), encoded by CP001726_1_2472.
- NAD + 5beta-Cholestane-3alpha,7alpha,26-triol <=> H+ + NADH + 3alpha,7alpha-Dihydroxy-5beta-cholestan-26-al in the cytosol. rxn03282 (EC 1.1.1.1), encoded by CP001726_1_2472.
- NAD + 3,4-Dihydroxyphenylethyleneglycol <=> H+ + NADH + 3,4-Dihydroxymandelaldehyde in the cytosol. 3,4-Dihydroxyphenylethyleneglycol:NAD+ oxidoreductase (EC 1.1.1.1), encoded by CP001726_1_2472.
- NAD + Isoamyl alcohol <=> H+ + NADH + 3-Methylbutanal in the cytosol. 3-Methylbutanol:NAD(P) oxidoreductase (EC 1.1.1.1), encoded by CP001726_1_2472.
- NAD + 1-Naphthalenemethanol <=> H+ + NADH + 1-Naphthaldehyde in the cytosol. 1-hydroxymethylnaphthalene:NAD+ oxidoreductase (EC 1.1.1.1), encoded by CP001726_1_2472.
- NAD + (2-Naphthyl)methanol <=> H+ + NADH + 2-Naphthaldehyde in the cytosol. (2-naphthyl)methanol:NAD+ oxidoreductase (EC 1.1.1.1), encoded by CP001726_1_2472.
- H+ + NADH + Chloral hydrate => H2O + NAD + Trichloroethanol in the cytosol. Trichloroethanol:NAD+ oxidoreductase (EC 1.1.1.1), encoded by CP001726_1_2472.
- H+ + NADH + Aldophosphamide <=> NAD + Alcophosphamide in the cytosol. alcophosphamide:NAD+ oxidoreductase (EC 1.1.1.1), encoded by CP001726_1_2472.
- NAD + 2-Phenyl-1,3-propanediol monocarbamate <=> H+ + NADH + 3-Carbamoyl-2-phenylpropionaldehyde in the cytosol. 2-phenyl-1,3-propanediol monocarbamate:NAD+ oxidoreductase (EC 1.1.1.1), encoded by CP001726_1_2472.
- NAD + 4-Hydroxy-5-phenyltetrahydro-1,3-oxazin-2-one <=> H+ + NADH + 5-Phenyl-1,3-oxazinane-2,4-dione in the cytosol. 4-hydroxy-5-phenyltetrahydro-1,3-oxazin-2-one:NAD+ oxidoreductase (EC 1.1.1.1), encoded by CP001726_1_2472.
- H+ + 4MOP => CO2 + 3-Methylbutanal in the cytosol. 4-Methyl-2-oxopentanoate decarboxylase (EC 4.1.1.72), no gene assigned.
- NAD + trans-3-Chloro-2-propene-1-ol <=> H+ + NADH + 3-Chloroallyl aldehyde in the cytosol. trans-3-Chloro-2-propene-1-ol:NAD+ oxidoreductase (EC 1.1.1.1), encoded by CP001726_1_2472.
- NAD + cis-3-Chloro-2-propene-1-ol <=> H+ + NADH + cis-3-Chloroallyl aldehyde in the cytosol. cis-3-Chloro-2-propene-1-ol:NAD+ oxidoreductase (EC 1.1.1.1), encoded by CP001726_1_2472.

Genes: CP001726_1_1873, CP001726_1_2472, CP001726_1_1695